Nucleotide metabolism - Weissella ceti WS105
KEGG pathway wci01232
Organism: Weissella ceti WS105 (Prokaryotes > Bacteria > Bacilli > Weissella)
Genes are placed on KEGG's reference pathway by orthology. The organism may not use every step.
Class: Pathway map

Deoxyribonucleotide biosynthesis, ADP/GDP/CDP/UDP => dATP/dGTP/dCTP/dUTP (module M00053, complete in this genome)
(1) ADP => dADP. dADP + Thioredoxin disulfide + H2O <=> Thioredoxin + ADP (R02017, EC 1.17.4.1). Catalysed by ribonucleoside-diphosphate reductase alpha chain: WS105_0268; ribonucleoside-diphosphate reductase beta chain: WS105_0269.
(2) dADP <=> dATP. ATP + dADP <=> ADP + dATP (R01137, EC 2.7.4.6). Catalysed by nucleoside-diphosphate kinase: WS105_0698.
(3) New starting compound: GDP => dGDP. dGDP + Thioredoxin disulfide + H2O <=> GDP + Thioredoxin (R02019, EC 1.17.4.1). Catalysed by ribonucleoside-diphosphate reductase alpha chain: WS105_0268; ribonucleoside-diphosphate reductase beta chain: WS105_0269.
(4) dGDP <=> dGTP. ATP + dGDP <=> ADP + dGTP (R01857, EC 2.7.4.6). Catalysed by nucleoside-diphosphate kinase: WS105_0698.
(5) New starting compound: CDP => dCDP. dCDP + Thioredoxin disulfide + H2O <=> Thioredoxin + CDP (R02024, EC 1.17.4.1). Catalysed by ribonucleoside-diphosphate reductase alpha chain: WS105_0268; ribonucleoside-diphosphate reductase beta chain: WS105_0269.
(6) dCDP <=> dCTP. ATP + dCDP <=> ADP + dCTP (R02326, EC 2.7.4.6). Catalysed by nucleoside-diphosphate kinase: WS105_0698.
(7) New starting compound: UDP <=> dUDP. dUDP + Thioredoxin disulfide + H2O <=> Thioredoxin + UDP (R02018, EC 1.17.4.1). Catalysed by ribonucleoside-diphosphate reductase alpha chain: WS105_0268; ribonucleoside-diphosphate reductase beta chain: WS105_0269.
(8) dUDP <=> dUTP. ATP + dUDP <=> ADP + dUTP (R02331, EC 2.7.4.6). Catalysed by nucleoside-diphosphate kinase: WS105_0698.

Pyrimidine deoxyribonucleotide biosynthesis, UDP => dTTP (module M00938, complete in this genome)
(1) UDP <=> dUDP. Reaction R02018 (WS105_0268, WS105_0269), as in step 7 of module M00053.
(2) dUDP <=> dUTP. Reaction R02331 (WS105_0698), as in step 8 of module M00053.
(3) dUTP => dUMP. dUTP + H2O <=> dUMP + Diphosphate (R02100, EC 3.6.1.23). Catalysed by dUTP diphosphatase: WS105_1076.
(4) dUMP => dTMP. dUMP + 5,10-Methylenetetrahydrofolate <=> Dihydrofolate + dTMP (R02101, EC 2.1.1.45). Catalysed by thymidylate synthase: WS105_0229.
(5) dTMP => dTDP. ATP + dTMP <=> ADP + dTDP (R02094, EC 2.7.4.9). Catalysed by dTMP kinase: WS105_1171.
(6) dTDP <=> dTTP. ATP + dTDP <=> ADP + dTTP (R02093, EC 2.7.4.6). Catalysed by nucleoside-diphosphate kinase: WS105_0698.

Guanine ribonucleotide biosynthesis, IMP => GDP,GTP (module M00050, complete in this genome)
(1) IMP => Xanthosine 5'-phosphate. IMP + NAD+ + H2O <=> Xanthosine 5'-phosphate + NADH + H+ (R01130, EC 1.1.1.205). Catalysed by IMP dehydrogenase: WS105_0393.
(2) Xanthosine 5'-phosphate => GMP. ATP + Xanthosine 5'-phosphate + Ammonia <=> AMP + Diphosphate + GMP (R01230, EC 6.3.5.2). Catalysed by GMP synthase (glutamine-hydrolysing): WS105_1316. Alternatively: ATP + Xanthosine 5'-phosphate + L-Glutamine + H2O <=> AMP + Diphosphate + GMP + L-Glutamate (R01231, EC 6.3.5.2). Catalysed by GMP synthase (glutamine-hydrolysing): WS105_1316.
(3) GMP <=> GDP. ATP + GMP <=> ADP + GDP (R00332, EC 2.7.4.8). Catalysed by guanylate kinase: WS105_0074, WS105_0962.
(4) GDP <=> GTP. ATP + GDP <=> ADP + GTP (R00330, EC 2.7.4.6). Catalysed by nucleoside-diphosphate kinase: WS105_0698.

Pyrimidine ribonucleotide biosynthesis, UMP => UDP/UTP,CDP/CTP (module M00052, complete in this genome)
(1) UMP <=> UDP. ATP + UMP <=> ADP + UDP (R00158, EC 2.7.4.22). Catalysed by uridylate kinase: WS105_0819.
(2) UDP <=> UTP. ATP + UDP <=> ADP + UTP (R00156, EC 2.7.4.6). Catalysed by nucleoside-diphosphate kinase: WS105_0698.
(3) UTP => CTP. ATP + UTP + Ammonia <=> ADP + Orthophosphate + CTP (R00571, EC 6.3.4.2). Catalysed by CTP synthase: WS105_0061. Alternatively: ATP + UTP + L-Glutamine + H2O <=> ADP + Orthophosphate + CTP + L-Glutamate (R00573, EC 6.3.4.2). Catalysed by CTP synthase: WS105_0061.
(4) CTP <=> CDP. ATP + CDP <=> ADP + CTP (R00570, EC 2.7.4.6). Catalysed by nucleoside-diphosphate kinase: WS105_0698.

Adenine ribonucleotide biosynthesis, IMP => ADP,ATP (module M00049, complete in this genome)
(1) IMP => N6-(1,2-Dicarboxyethyl)-AMP. GTP + IMP + L-Aspartate <=> GDP + Orthophosphate + N6-(1,2-Dicarboxyethyl)-AMP (R01135, EC 6.3.4.4). Catalysed by adenylosuccinate synthase: WS105_0115.
(2) N6-(1,2-Dicarboxyethyl)-AMP => AMP. N6-(1,2-Dicarboxyethyl)-AMP <=> Fumarate + AMP (R01083, EC 4.3.2.2). Catalysed by adenylosuccinate lyase: WS105_0927.
(3) AMP <=> ADP. ATP + AMP <=> 2 ADP (R00127, EC 2.7.4.3). Catalysed by adenylate kinase: WS105_1139.
(4) ADP <=> ATP. ATP + NDP <=> ADP + Nucleoside triphosphate (R00331, EC 2.7.4.6). Catalysed by nucleoside-diphosphate kinase: WS105_0698.

Guanine ribonucleotide degradation, GMP => Urate (module M00959, partly present)
(1) GMP => Guanosine. GMP + H2O <=> Guanosine + Orthophosphate (R01227, EC 3.1.3.5). Catalysed by 5'-nucleotidase: WS105_0375.
(2) Guanosine <=> Guanine. Guanosine + Orthophosphate <=> Guanine + alpha-D-Ribose 1-phosphate (R02147, EC 2.4.2.1). Catalysed by purine-nucleoside phosphorylase: WS105_1031.
(3) Guanine => Xanthine. Reaction R01676. No gene is listed for this step.
(4) Xanthine => Urate. Reaction R02103 or R02107. No gene is listed for this step.

Further reactions
- IMP => Inosine. IMP + H2O <=> Inosine + Orthophosphate (R01126, EC 3.1.3.5). Catalysed by 5'-nucleotidase: WS105_0375.
- AMP => Adenosine. AMP + H2O <=> Adenosine + Orthophosphate (R00183, EC 3.1.3.5). Catalysed by 5'-nucleotidase: WS105_0375.
- Inosine <=> Hypoxanthine. Inosine + Orthophosphate <=> Hypoxanthine + alpha-D-Ribose 1-phosphate (R01863, EC 2.4.2.1). Catalysed by purine-nucleoside phosphorylase: WS105_1031.
- Adenine <=> AMP. AMP + Diphosphate <=> Adenine + 5-Phospho-alpha-D-ribose 1-diphosphate (R00190, EC 2.4.2.7). Catalysed by adenine phosphoribosyltransferase: WS105_0828.
- Adenine => Hypoxanthine. Adenine + H2O <=> Hypoxanthine + Ammonia (R01244, EC 3.5.4.2). Catalysed by adenine deaminase: WS105_0580.
- Hypoxanthine => IMP. IMP + Diphosphate <=> Hypoxanthine + 5-Phospho-alpha-D-ribose 1-diphosphate (R01132, EC 2.4.2.8). Catalysed by hypoxanthine phosphoribosyltransferase: WS105_0116, WS105_0242.
- GMP => IMP. IMP + Ammonia + NADP+ <=> GMP + NADPH + H+ (R01134, EC 1.7.1.7). Catalysed by GMP reductase: WS105_0140.
- dGMP => Deoxyguanosine. dGMP + H2O <=> Deoxyguanosine + Orthophosphate (R01968, EC 3.1.3.5). Catalysed by 5'-nucleotidase: WS105_0375.
- Deoxyguanosine <=> Guanine. Deoxyguanosine + Orthophosphate <=> Guanine + 2-Deoxy-D-ribose 1-phosphate (R01969, EC 2.4.2.1). Catalysed by purine-nucleoside phosphorylase: WS105_1031.
- Guanine => GMP. GMP + Diphosphate <=> Guanine + 5-Phospho-alpha-D-ribose 1-diphosphate (R01229, EC 2.4.2.22, 2.4.2.8). Catalysed by hypoxanthine phosphoribosyltransferase: WS105_0116, WS105_0242; xanthine phosphoribosyltransferase: WS105_0020.
- dGMP <=> dGDP. ATP + dGMP <=> ADP + dGDP (R02090, EC 2.7.4.8). Catalysed by guanylate kinase: WS105_0074, WS105_0962.
- Uracil => UMP. UMP + Diphosphate <=> Uracil + 5-Phospho-alpha-D-ribose 1-diphosphate (R00966, EC 2.4.2.9). Catalysed by uracil phosphoribosyltransferase: WS105_1202; pyrimidine operon attenuation protein / uracil phosphoribosyltransferase: WS105_0931.
- UMP => Uridine. UMP + H2O <=> Uridine + Orthophosphate (R00963, EC 3.1.3.5). Catalysed by 5'-nucleotidase: WS105_0375.
- Uridine => UMP. ATP + Uridine <=> ADP + UMP (R00964, EC 2.7.1.48). Catalysed by uridine kinase: WS105_0492.
- Uridine => UMP. GTP + Uridine <=> GDP + UMP (R00968, EC 2.7.1.48). Catalysed by uridine kinase: WS105_0492.
- CMP => Cytidine. CMP + H2O <=> Cytidine + Orthophosphate (R00511, EC 3.1.3.5). Catalysed by 5'-nucleotidase: WS105_0375.
- Cytidine => CMP. ATP + Cytidine <=> ADP + CMP (R00513, EC 2.7.1.48). Catalysed by uridine kinase: WS105_0492.
- CMP <=> CDP. ATP + CMP <=> ADP + CDP (R00512, EC 2.7.4.25). Catalysed by CMP/dCMP kinase: WS105_0785.
- Cytidine => CMP. GTP + Cytidine <=> GDP + CMP (R00517, EC 2.7.1.48). Catalysed by uridine kinase: WS105_0492.
- Cytidine => Uridine. Cytidine + H2O <=> Uridine + Ammonia (R01878, EC 3.5.4.5). Catalysed by cytidine deaminase: WS105_0907.
- dCMP => dUMP. dCMP + H2O <=> dUMP + Ammonia (R01663, EC 3.5.4.12). Catalysed by dCMP deaminase: WS105_0228.
- dUMP => dUDP. ATP + dUMP <=> ADP + dUDP (R02098, EC 2.7.4.9). Catalysed by dTMP kinase: WS105_1171.
- dUMP => Deoxyuridine. dUMP + H2O <=> Deoxyuridine + Orthophosphate (R02102, EC 3.1.3.5). Catalysed by 5'-nucleotidase: WS105_0375.
- Deoxyuridine => dUMP. ATP + Deoxyuridine <=> ADP + dUMP (R02099, EC 2.7.1.21). Catalysed by thymidine kinase: WS105_1207.
- dCMP => Deoxycytidine. dCMP + H2O <=> Deoxycytidine + Orthophosphate (R01664, EC 3.1.3.5). Catalysed by 5'-nucleotidase: WS105_0375.
- dCMP <=> dCDP. ATP + dCMP <=> ADP + dCDP (R01665, EC 2.7.4.25). Catalysed by CMP/dCMP kinase: WS105_0785.
- Deoxycytidine => Deoxyuridine. Deoxycytidine + H2O <=> Deoxyuridine + Ammonia (R02485, EC 3.5.4.5). Catalysed by cytidine deaminase: WS105_0907.
- dTMP => Thymidine. dTMP + H2O <=> Thymidine + Orthophosphate (R01569, EC 3.1.3.5). Catalysed by 5'-nucleotidase: WS105_0375.
- Thymidine => dTMP. ATP + Thymidine <=> ADP + dTMP (R01567, EC 2.7.1.21). Catalysed by thymidine kinase: WS105_1207.
- Adenosine <=> Adenine. Adenosine + Orthophosphate <=> Adenine + alpha-D-Ribose 1-phosphate (R01561, EC 2.4.2.1). Catalysed by purine-nucleoside phosphorylase: WS105_1031.
- Xanthine => Xanthosine 5'-phosphate. Xanthosine 5'-phosphate + Diphosphate <=> Xanthine + 5-Phospho-alpha-D-ribose 1-diphosphate (R02142, EC 2.4.2.22, 2.4.2.8). Catalysed by hypoxanthine phosphoribosyltransferase: WS105_0116, WS105_0242; xanthine phosphoribosyltransferase: WS105_0020.
- Xanthosine 5'-phosphate => Xanthosine. Xanthosine 5'-phosphate + H2O <=> Xanthosine + Orthophosphate (R02719, EC 3.1.3.5). Catalysed by 5'-nucleotidase: WS105_0375.
- Xanthosine <=> Xanthine. Xanthosine + Orthophosphate <=> Xanthine + alpha-D-Ribose 1-phosphate (R02297, EC 2.4.2.1). Catalysed by purine-nucleoside phosphorylase: WS105_1031.
- XTP => Xanthosine 5'-phosphate. XTP + H2O <=> Xanthosine 5'-phosphate + Diphosphate (R02720, EC 3.6.1.66). Catalysed by XTP/dITP diphosphohydrolase: WS105_0424, WS105_0876.
- dIDP <=> dITP. ATP + dIDP <=> ADP + dITP (R03530, EC 2.7.4.6). Catalysed by nucleoside-diphosphate kinase: WS105_0698.
- dITP => 2'-Deoxyinosine 5'-phosphate. dITP + H2O <=> 2'-Deoxyinosine 5'-phosphate + Diphosphate (R03531, EC 3.6.1.66). Catalysed by XTP/dITP diphosphohydrolase: WS105_0424, WS105_0876.
- 2'-Deoxyinosine 5'-phosphate => Deoxyinosine. 2'-Deoxyinosine 5'-phosphate + H2O <=> Deoxyinosine + Orthophosphate (R12958, EC 3.1.3.5). Catalysed by 5'-nucleotidase: WS105_0375.
- Deoxyinosine <=> Hypoxanthine. Deoxyinosine + Orthophosphate <=> Hypoxanthine + 2-Deoxy-D-ribose 1-phosphate (R02748, EC 2.4.2.1). Catalysed by purine-nucleoside phosphorylase: WS105_1031.
- IDP <=> ITP. ATP + IDP <=> ADP + ITP (R00722, EC 2.7.4.6). Catalysed by nucleoside-diphosphate kinase: WS105_0698.
- dAMP <=> dADP. ATP + dAMP <=> ADP + dADP (R01547, EC 2.7.4.3). Catalysed by adenylate kinase: WS105_1139.
- dAMP => Deoxyadenosine. dAMP + H2O <=> Deoxyadenosine + Orthophosphate (R02088, EC 3.1.3.5). Catalysed by 5'-nucleotidase: WS105_0375.
- Deoxyadenosine <=> Adenine. Deoxyadenosine + Orthophosphate <=> Adenine + 2-Deoxy-D-ribose 1-phosphate (R02557, EC 2.4.2.1). Catalysed by purine-nucleoside phosphorylase: WS105_1031.

Modules complete in this genome
- Adenine ribonucleotide biosynthesis, IMP => ADP,ATP (M00049)
- Guanine ribonucleotide biosynthesis, IMP => GDP,GTP (M00050)
- Pyrimidine ribonucleotide biosynthesis, UMP => UDP/UTP,CDP/CTP (M00052)
- Deoxyribonucleotide biosynthesis, ADP/GDP/CDP/UDP => dATP/dGTP/dCTP/dUTP (M00053)
- Pyrimidine deoxyribonucleotide biosynthesis, UDP => dTTP (M00938)
